Reactions with no subsystem in an organism or community that the file does not name
Subsystem of iCW773 (kaistsystemsbiology/MEResource), a genome-scale metabolic model of an organism or community that the file does not name. It holds 66 reactions and 47 genes.

1. dihydroxyacetone phosphate phosphatase2 (HDPA2)
   ATP + Dihydroxyacetone -> ADP + Dihydroxyacetone phosphate  (cytoplasm)

2. Creatinine deaminase (CSND)
   Creatinine + H2O -> Ammonia + N-methylhydantoin  (cytoplasm)
   Genes: cg0104

3. sulfite reductase (SFRD)
   Oxidized ferredoxin + 3 H2O + Hydrogen sulfide -> 6 Reduced ferredoxin + 6 H+ + Sulfite  (cytoplasm)
   Genes: cg3118

4. dihydroxyacetone phosphate phosphatase (HDPA1)
   Dihydroxyacetone + Phosphate -> Dihydroxyacetone phosphate + H2O  (cytoplasm)

5. myo-inositol 2-dehydrogenase (MI2DH)
   myo-Inositol + NAD+ <-> 2-Inosose + H+ + NADH  (cytoplasm)
   Genes: cg0204 or cg2313 or cg3391 or cg3392

6. myo-inosose-2 dehydratase (MI2DHT)
   2-Inosose <-> H2O + 3D-(3,5/4)-Trihydroxycyclohexane-1,2-dione  (cytoplasm)
   Genes: cg0203

7. THcHDO hydrolase (THCDH)
   H2O + 3D-(3,5/4)-Trihydroxycyclohexane-1,2-dione -> 5-Deoxy-D-glucuronate  (cytoplasm)
   Genes: cg0202

8. 5-deoxy-glucuronate isomerase (D5GIS)
   5-Deoxy-D-glucuronate <-> 5-dehydro-2-deoxy-D-gluconate  (cytoplasm)
   Genes: cg0201

9. 5-dehydro-2-deoxygluconokinase (D52DGK)
   ATP + 5-dehydro-2-deoxy-D-gluconate -> 6-Phospho-5-dehydro-2-deoxy-D-gluconate + ADP  (cytoplasm)
   Genes: cg0197

10. O-acetylhomoserine aminocarboxypropyltransferase (ACHACB)
   O-Acetyl-L-homoserine + Methanethiol -> Acetate + L-Homocysteine  (cytoplasm)
   Genes: cg0755

11. ACHMSC
   O-Acetyl-L-homoserine + L-Cysteine <-> Acetate + L-Cystathionine + H+  (cytoplasm)

12. methylmalonate-semialdehyde dehydrogenase (MSDH)
   2-Methyl-3-oxopropanoate + CoA + H2O + NAD+ -> Bicarbonate + NADH + Propanoyl-CoA  (cytoplasm)
   Genes: cg0199 or cg0355

13. Propanoyl-CoA:carbon-dioxide ligase (ADP-forming) (MM-COA_ADD5)
   ATP + Bicarbonate + Propanoyl-CoA <-> ADP + H+ + (S)-Methylmalonyl-CoA + Phosphate  (cytoplasm)
   Genes: cg0811

14. pyruvate carboxylase (PYRC)
   ATP + Bicarbonate + Pyruvate <-> ADP + H+ + Oxaloacetate + Phosphate  (cytoplasm)
   Genes: cg0791

15. 2-methylcitrate synthase (2METS)
   H2O + Oxaloacetate + Propanoyl-CoA <-> CoA + hcat  (cytoplasm)
   Genes: cg0762

16. PPASUCC
   Oxaloacetate + Propionate (n-C3:0) -> Pyruvate + Succinate  (cytoplasm)

17. L-lactate dehydrogenase (LDH)
   H+ + NADH + Pyruvate -> L-Lactate + NAD+  (cytoplasm)
   Genes: cg3219

18. malonate-semialdehyde dehydrogenase (MSDHD)
   CoA + Malonate semialdehyde + NAD+ -> Acetyl-CoA + CO2 + NADH  (cytoplasm)
   Genes: cg0199 or cg0355

19. Acetyl-CoA carboxylase (ACBCP)
   Acetyl-CoA + carboxybiotin-carboxyl-carrier protein <-> Holo-[carboxylase] + Malonyl-CoA  (cytoplasm)

20. Biotinyl-5'-AMP:apo-[carboxylase] ligase (AMP-forming) (BAMPN)
   Apo-[carboxylase] + Biotinyl-5-AMP <-> AMP + Holo-[carboxylase] + H+  (cytoplasm)

21. SOL_POOL
   0.12386 Acetyl-CoA + 0.099086 S-Adenosyl-L-methionine + 0.000887 Biotin + 0.099086 chorismate + 0.074314 CoA + 0.013872 Malonyl-CoA + 0.79269 NAD+ + 0.019817 NADH + 0.049543 NADP+ + 0.14863 NADPH + 0.099086 Pyridoxal 5'-phosphate + 0.043598 Succinyl-CoA + 0.024558 Undecaprenyl diphosphate -> soluble-pool  (cytoplasm)

22. cgl biomass objective function (ATCC13032) (BIOMASS)
   0.098705 arabino + 47.7 ATP + 0.01039 DNA + 47.7 H2O + 0.062224 ions + 0.10598 mycoli + 0.098705 peptid + 0.029092 phosph + 0.54028 protein + 0.05195 RNA c + 0.002679 soluble-pool -> 47.7 ADP + Biomass: total + 47.7 H+ + 47.7 Phosphate  (cytoplasm)

23. mannitol 2-dehydrogenase (MAN2D)
   D-Fructose + H+ + NADH -> D-Mannitol + NAD+  (cytoplasm)
   Genes: cg0143

24. UDP-N-acetylmuramate dehydrogenase (UAMDH)
   H+ + NADPH + UDP-N-acetyl-3-O-(1-carboxyvinyl)-D-glucosamine -> NADP+ + UDP-N-acetylmuramate  (cytoplasm)
   Genes: cg0423 and cg0476

25. PEPTIDOGLYCAN_Ass (PEPTH)
   0.89721 D-Alanyl-D-alanine + 2.2426 ATP + 0.48358 D-Glucose + 0.48358 Glycine + 2.2426 H2O + 0.48358 UDP-N-acetyl-D-glucosamine + 0.48358 UDP-N-acetylmuramate + 0.48358 UDP-N-acetylmuramoyl-L-alanyl-D-gamma-glutamyl-meso-2,6-diaminopimelate -> 2.2426 ADP + 0.49233 L-Alanine + 2.2426 H+ + peptid + 2.2426 Phosphate + 0.48358 UDP + 0.48358 UMP  (cytoplasm)

26. Valine-pyruvate aminotransferase (VPAMT)
   3-Methyl-2-oxobutanoate + L-Alanine -> Pyruvate + L-Valine  (cytoplasm)
   Genes: cg3149

27. PROTEIN
   1.3527 L-Alanine + 0.38519 L-Arginine + 0.39281 L-Asparagine + 0.39281 L-Aspartate + 40.0656 ATP + 0.089437 L-Cysteine + 0.69314 L-Glutamine + 1.1139 L-Glutamate + 0.71651 Glycine + 30.7601 H2O + 0.13619 L-Histidine + 0.38316 L-Isoleucine + 0.71347 L-Leucine + 0.37909 L-Lysine + 0.15347 L-Methionine + 0.26018 L-Phenylalanine + 0.32319 L-Proline + 0.498 L-Serine + 0.5539 L-Threonine + 0.055899 L-Tryptophan + 0.15753 L-Tyrosine + 0.55492 L-Valine -> 40.0656 ADP + 40.0656 H+ + 40.0656 Phosphate + protein  (cytoplasm)

28. pyridoxal 5'-phosphate synthase (PY5PSH)
   Glyceraldehyde 3-phosphate + L-Glutamine + alpha-D-Ribose 5-phosphate <-> L-Glutamate + 3 H2O + H+ + Phosphate + Pyridoxal 5'-phosphate  (cytoplasm)
   Genes: cg0898 and cg0899

29. glutamate N-acetyltransferase (GLUNATF)
   N2-Acetyl-L-ornithine + L-Glutamate <-> N-Acetyl-L-glutamate + Ornithine  (cytoplasm)
   Genes: cg1581

30. ornithine cyclase (ORNC)
   Ornithine -> Ammonia + L-Proline  (cytoplasm)
   Genes: cg1784

31. taurine aminotransferase (TRATF)
   2-Oxoglutarate + tau <-> 2-sulfoacetaldehyde + L-Glutamate  (cytoplasm)
   Genes: cg2680 or cg0250

32. mannose-1-phosphate guanylyltransferase (MAN1PG)
   GTP + D-Mannose 1-phosphate <-> GDP-D-mannose + Diphosphate  (cytoplasm)
   Genes: cg0849

33. dTDP-4-dehydrorhamnose 3,5-epimerase (TDPDSH)
   dTDP-4-dehydro-6-deoxy-D-glucose -> dTDP-4-dehydro-6-deoxy-L-mannose  (cytoplasm)
   Genes: cg0402

34. maltose alpha-D-glucosyltransferase (MALGT)
   Maltose <-> Trehalose  (cytoplasm)
   Genes: cg2529

35. TDCM-FREE
   ATP + tmcm + Trehalose <-> ADP + tdcm  (cytoplasm)

36. MYCOLICACID_Ass (MYCOLI)
   3.5911 freemyco + 0.044346 tdcm + 0.071339 tmcm -> mycoli  (cytoplasm)

37. TMCM-FREE
   ATP + freemyco + Trehalose -> ADP + tmcm  (cytoplasm)

38. trehalose via PEP:Pyr (TREptsp)
   Phosphoenolpyruvate + Trehalose -> Pyruvate + alpha,alpha'-Trehalose 6-phosphate  (cytoplasm)
   Genes: cg3182 or cg3186 or cg2117

39. trehalose-6-phosphate hydrolase (TRE6p)
   H2O + alpha,alpha'-Trehalose 6-phosphate -> D-Glucose 6-phosphate + D-Glucose  (cytoplasm)

40. inositol-3-phosphate synthase (INPTH)
   D-Glucose 6-phosphate -> 1D-myo-Inositol 1-phosphate  (cytoplasm)
   Genes: cg3323

41. indoleglycerol phosphate synthetase (INPSHE)
   1-(2-Carboxyphenylamino)-1-deoxy-D-ribulose 5-phosphate -> C'-(3-Indolyl)-glycerol 3-phosphate + CO2 + H2O  (cytoplasm)
   Genes: cg3362

42. urea amidohydrolase (UREAAH)
   H2O + Urea -> CO2 + 2 Ammonium  (cytoplasm)
   Genes: cg0113 and cg0114 and cg0115

43. aldehyde dehydrogenase (phenylacetaldehyde, NAD) (ALDD19x)
   H2O + NAD+ + Phenylacetaldehyde -> 2 H+ + NADH + Phenylacetic acid  (cytoplasm)
   Genes: cg3096

44. HSST_2
   L-Homoserine + Succinyl-CoA -> CoA + O-Succinyl-L-homoserine  (cytoplasm)

45. UDPARA
   H+ + alpha-D-Ribose 5-phosphate + UTP -> Diphosphate + udpara  (cytoplasm)

46. ARABINOGALACTAN_Ass (ARATH)
   6.6402 udpara + 0.71115 UDPgalactose -> arabino + 7.3514 UDP  (cytoplasm)

47. Biotin:CoA ligase (AMP-forming) (BTNAMP)
   ATP + Biotin + H+ -> Biotinyl-5-AMP + Diphosphate  (cytoplasm)

48. glycolate oxidase (GLYOD)
   Glycolate + O2 -> Glyoxylate + Hydrogen peroxide  (cytoplasm)
   Genes: cg2543

49. Zinc exchange (EX_zn2_e)
   Zinc <->  (extracellular)
   Genes: cg0041 or cg1447

50. 5-formyltetrahydrofolate cyclo-ligase (5FTHFC)
   5-Formyltetrahydrofolate + ATP -> ADP + 5,10-Methylenetetrahydrofolate + Phosphate  (cytoplasm)
   Genes: cg1003

51. thymidylate synthase2 (TMDS2)
   dUMP + H+ + 5,10-Methylenetetrahydrofolate + NADPH -> dTMP + NADP+ + 5,6,7,8-Tetrahydrofolate  (cytoplasm)
   Genes: cg2162

52. DNA
   4.4671 ATP + 0.75257 dAMP + 0.87632 dCMP + 0.87632 dGMP + 0.75257 dTMP + 1.2103 H2O -> 4.4671 AMP + DNA + 4.4671 H+ + 4.4671 Diphosphate  (cytoplasm)

53. Phosphonate hydrogenase (PPTHpp)
   H2O + Phosphonate -> H2 + Phosphate  (cytoplasm)
   Genes: cg2700

54. SO3TRDRD
   Adenosine 5'-phosphosulfate + Reduced thioredoxin -> AMP + 2 H+ + Sulfite + Oxidized thioredoxin  (cytoplasm)

55. GSNHYDROLASE (GSNHYDRO)
   Guanosine + H2O -> Guanine + D-Ribose  (cytoplasm)
   Genes: cg1294 or cg1295

56. AGPSC
   Glycerol 3-phosphate + 0.004 cis-hexadec-9-enoyl-[acyl-carrier protein] (n-C16:1) + 0.004 Myristoyl-ACP (n-C14:0ACP) + 0.01 Octadecanoyl-ACP (n-C18:0ACP) + 0.544 cis-octadec-11-enoyl-[acyl-carrier protein] (n-C18:1) + 0.438 Palmitoyl-ACP (n-C16:0ACP) -> 1ag3p-SC + acyl carrier protein  (cytoplasm)

57. PA
   1ag3p-SC + 0.004 cis-hexadec-9-enoyl-[acyl-carrier protein] (n-C16:1) + 0.004 Myristoyl-ACP (n-C14:0ACP) + 0.01 Octadecanoyl-ACP (n-C18:0ACP) + 0.544 cis-octadec-11-enoyl-[acyl-carrier protein] (n-C18:1) + 0.438 Palmitoyl-ACP (n-C16:0ACP) -> acyl carrier protein + phosphatidate  (cytoplasm)

58. CDPDAG
   CTP + phosphatidate <-> CDPdiacylglycerol + Diphosphate  (cytoplasm)

59. APG
   CDPdiacylglycerol + Glycerol 3-phosphate <-> apg + CMP  (cytoplasm)

60. CLPN
   apg -> Cardiolipin + Glycerol + Phosphate  (cytoplasm)

61. PHOSPHOLIPID_Ass (PPTHTH)
   1.0585 apg + 0.0065396 Cardiolipin + 0.03083 phosphatidate + 0.060725 pim + 0.039238 pit -> phosph  (cytoplasm)

62. PIT
   CDPdiacylglycerol -> pit  (cytoplasm)

63. PIM
   pit -> pim  (cytoplasm)

64. FREEMYCOLICACID_Ass (FREENTCO)
   0.012 cis-hexadec-9-enoyl-[acyl-carrier protein] (n-C16:1) + 0.007 Myristoyl-ACP (n-C14:0ACP) + 0.009 Octadecanoyl-ACP (n-C18:0ACP) + 0.521 cis-octadec-11-enoyl-[acyl-carrier protein] (n-C18:1) + 0.437 Palmitoyl-ACP (n-C16:0ACP) + 0.014 cis-tetradec-7-enoyl-[acyl-carrier protein] (n-C14:1) -> acyl carrier protein + freemyco  (cytoplasm)

65. IONS
   0.54282 Calcium + 0.54282 Chloride + 0.002624 Co2+ + 0.073913 Cu2+ + 0.70023 Fe2+ + 0.81422 Fe3+ + 20.3556 potassium + 0.90469 magnesium + 0.072104 Mn2+ + 0.033655 nickel + 0.45235 Sulfate + 0.035554 Zinc -> ions  (cytoplasm)

66. RNA
   1.9309 ATP + 0.6972 CTP + 1.0161 GTP + 0.7062 UTP -> 1.243 ADP + 1.8644 H2O + 1.243 H+ + 3.1074 Diphosphate + RNA c  (cytoplasm)

Genes: cg1581, cg0104, cg3118, cg0811, cg0201, cg0197, cg0202, cg0203, cg0204, cg2313, cg3391, cg3392, cg3219, cg0755, cg0199, cg0355, cg0143, cg0423, cg0476, cg1784, cg0898, cg0899, cg0762, cg0791, cg0849, cg0402, cg2162, cg2529, cg3362, cg0113, cg0114, cg0115, cg3149, cg3096, cg3323, cg2543, cg2680, cg0250, cg0041, cg1447, cg1003, cg2700, cg1294, cg1295, cg3182, cg3186, cg2117